Cardiolipin Biosynthesis CL(i-13:0/i-12:0/a-17:0/a-21:0) (SMP0056943, PW057864)

Organism: Homo sapiens
Category: Metabolite Pathway / Disease

Summary:
Cardiolipin (CL) is an important component of the inner mitochondrial membrane where it constitutes about 20% of the total lipid composition. It is essential for the optimal function of numerous enzymes that are involved in mitochondrial energy metabolism. (Wikipedia) Cardiolipin biosynthesis occurs mainly in the mitochondria, but there also exists an alternative synthesis route for CDP-diacylglycerol that takes place in the endoplasmic reticulum. This second route may supplement this pathway. All membrane-localized enzymes are coloured dark green in the image. First, dihydroxyacetone phosphate (or glycerone phosphate) from glycolysis is used by the cytosolic enzyme glycerol-3-phosphate dehydrogenase [NAD(+)] to synthesize sn-glycerol 3-phosphate. Second, the mitochondrial outer membrane enzyme glycerol-3-phosphate acyltransferase esterifies an acyl-group to the sn-1 position of sn-glycerol 3-phosphate to form 1-acyl-sn-glycerol 3-phosphate (lysophosphatidic acid or LPA). Third, the enzyme 1-acyl-sn-glycerol-3-phosphate acyltransferase converts LPA into phosphatidic acid (PA or 1,2-diacyl-sn-glycerol 3-phosphate) by esterifying an acyl-group to the sn-2 position of the glycerol backbone. PA is then transferred to the inner mitochondrial membrane to continue cardiolipin synthesis. Fourth, magnesium-dependent phosphatidate cytidylyltransferase catalyzes the conversion of PA into CDP-diacylglycerol. Fifth, CDP-diacylglycerol--glycerol-3-phosphate 3-phosphatidyltransferase synthesizes phosphatidylglycerophosphate (PGP). Sixth, phosphatidylglycerophosphatase and protein-tyrosine phosphatase dephosphorylates PGP to form phosphatidylglycerol (PG). Last, cardiolipin synthase catalyzes the synthesis of cardiolipin by transferring a phosphatidyl group from a second CDP-diacylglycerol to PG. It requires a divalent metal cation cofactor. Newly synthesized cardiolipins undergo remodeling, a process carried out by the enzyme tafazzin. A mutated tafazzin gene disrupts this post-synthetic remodeling and causes Barth syndrome (BTHS), an X-linked human disease (PMID: 16973164). BTHS patients seem to lack acyl specificity and consequently, many potential cardiolipin species can exist (PMID: 16226238).

Reactions and transport:
1. NADH + Dihydroxyacetone phosphate + Hydrogen Ion => NAD + Glycerol 3-phosphate; catalysed by Glycerol-3-phosphate dehydrogenase [NAD(+)], cytoplasmic (GPD1)
2. Isotridecanoyl-CoA + Glycerol 3-phosphate => Coenzyme A + LPA(i-13:0/0:0); catalysed by Glycerol-3-phosphate acyltransferase 1, mitochondrial (GPAM)
3. LPA(i-13:0/0:0) + Isododecanoyl-CoA => Coenzyme A + PA(i-13:0/i-12:0); catalysed by 1-acyl-sn-glycerol-3-phosphate acyltransferase epsilon (AGPAT5)
4. Cytidine triphosphate + PA(i-13:0/i-12:0) => CDP-DG(i-13:0/i-12:0) + Pyrophosphate; catalysed by Phosphatidate cytidylyltransferase 2 (CDS2); EC 2.7.7.41
5. CDP-DG(i-13:0/i-12:0) + Glycerol 3-phosphate => Cytidine monophosphate + PGP(i-13:0/i-12:0); catalysed by CDP-diacylglycerol--glycerol-3-phosphate 3-phosphatidyltransferase, mitochondrial (PGS1); EC 2.7.8.5
6. Water + PGP(i-13:0/i-12:0) => PG(i-13:0/i-12:0) + Phosphate; catalysed by Phosphatidylglycerophosphatase and protein-tyrosine phosphatase 1 (PTPMT1)
7. CDP-DG(a-17:0/a-21:0) + PG(i-13:0/i-12:0) => Cytidine monophosphate + CL(i-13:0/i-12:0/a-17:0/a-21:0); catalysed by Cardiolipin synthase (CRLS1)

Linked pathways:
Glycolysis via Dihydroxyacetone phosphate

Proteins:
Phosphatidate cytidylyltransferase 2 (CDS2, O95674); Cardiolipin synthase (CRLS1, Q9UJA2); CDP-diacylglycerol--glycerol-3-phosphate 3-phosphatidyltransferase, mitochondrial (PGS1, Q32NB8); Glycerol-3-phosphate acyltransferase 1, mitochondrial (GPAM, Q9HCL2); Glycerol-3-phosphate dehydrogenase [NAD(+)], cytoplasmic (GPD1, P21695); Phosphatidylglycerophosphatase and protein-tyrosine phosphatase 1 (PTPMT1, Q8WUK0); 1-acyl-sn-glycerol-3-phosphate acyltransferase epsilon (AGPAT5, Q9NUQ2)

Metabolites:
CDP-DG(a-17:0/a-21:0); CDP-DG(i-13:0/i-12:0); CL(i-13:0/i-12:0/a-17:0/a-21:0); Coenzyme A; Cytidine monophosphate; Cytidine triphosphate; Dihydroxyacetone phosphate; Glycerol 3-phosphate; Hydrogen Ion; Isododecanoyl-CoA; Isotridecanoyl-CoA; LPA(i-13:0/0:0); NAD; NADH; PA(i-13:0/i-12:0); PG(i-13:0/i-12:0); PGP(i-13:0/i-12:0); Phosphate; Pyrophosphate; Water

References:
PMID 16678169, PMID 21173190, PMID 22409430, PMID 18238778, PMID 16460752, PMID 24549054, PMID 7772607, PMID 14702039, PMID 17974005